AGORA2 Enterococcus faecalis UAA409: Glyoxylate and dicarboxylate metabolism
Organism: Enterococcus faecalis UAA409
3 reactions and 2 genes.

- 2-phosphonatoglycolate(3-) + H2O → glycolate + phosphate in the cytosol. Phosphoglycolate Phosphatase (EC 3.1.3.18), encoded by UIU_RS15260. MetaNetX MNXR4193.
- 2-Hydroxy-3-oxopropanoate + H+ + NADH → D-glycerate + NAD+ in the cytosol. tartronate semialdehyde reductase irreversible, encoded by UIU_RS15110.
- 2-Hydroxy-3-oxopropanoate + H+ + NADPH ⇌ D-glycerate + NADP+ in the cytosol. tartronate semialdehyde reductase, NADP (EC 1.1.1.60), encoded by UIU_RS15110. MetaNetX MNXR6034.

Genes: UIU_RS15260, UIU_RS15110